ReBMGlu (HelgeMonsson/MasterThesis): Threonine and Lysine Metabolism
Organism: Escherichia coli str. K-12 substr. MG1655
20 reactions and 26 genes.
The model file names no subsystems; reactions are grouped by the subsystem or pathway that their identifiers have in BiGG, VMH, KEGG or MetaCyc, so a group may be only a fragment of its pathway.

- L-Aspartate + ATP <-> 4-Phospho-L-aspartate + ADP in the cytosol. Aspartate kinase (EC 2.7.2.4), encoded by thrA [b0002] or metL [b3940] or lysC [b4024].
- L-Aspartate 4-semialdehyde + Nicotinamide adenine dinucleotide phosphate + Phosphate <-> 4-Phospho-L-aspartate + H+ + Nicotinamide adenine dinucleotide phosphate - reduced in the cytosol. Aspartate-semialdehyde dehydrogenase (EC 1.2.1.11), encoded by asd [b3433].
- L-Allo-threonine + Nicotinamide adenine dinucleotide phosphate <-> L-2-Amino-3-oxobutanoate + H+ + Nicotinamide adenine dinucleotide phosphate - reduced in the cytosol. L-allo-threonine dehydrogenase (EC 1.1.1.381), encoded by ydfG [b1539].
- L-2-Amino-3-oxobutanoate + H+ -> Aminoacetone + CO2 in the cytosol. L-2-amino-3-oxobutanoate decarboxylation (spontaneous) (EC 1.1.1.381), spontaneous (no gene).
- Aminoacetone + H+ + Nicotinamide adenine dinucleotide - reduced <-> 1-Aminopropan-2-ol + Nicotinamide adenine dinucleotide in the cytosol. Aminopropanol dehydrogenase reversible (EC 1.1.1.75, 2.3.1.37), encoded by gldA [b3945].
- L-Homoserine + Nicotinamide adenine dinucleotide phosphate <-> L-Aspartate 4-semialdehyde + H+ + Nicotinamide adenine dinucleotide phosphate - reduced in the cytosol. Homoserine dehydrogenase (NADPH) (EC 1.1.1.3), encoded by metL [b3940] or thrA [b0002].
- L-Aspartate 4-semialdehyde + Pyruvate -> 2,3-Dihydrodipicolinate + 2 H2O + H+ in the cytosol. Dihydrodipicolinate synthase, encoded by dapA [b2478].
- 2,3-Dihydrodipicolinate + H+ + Nicotinamide adenine dinucleotide phosphate - reduced -> Nicotinamide adenine dinucleotide phosphate + 2,3,4,5-Tetrahydrodipicolinate in the cytosol. Dihydrodipicolinate reductase (NADPH) (EC 1.3.1.26), encoded by dapB [b0031].
- H2O + Succinyl-CoA + 2,3,4,5-Tetrahydrodipicolinate -> Coenzyme A + N-Succinyl-2-L-amino-6-oxoheptanedioate in the cytosol. Tetrahydrodipicolinate succinylase (EC 2.3.1.117), encoded by dapD [b0166].
- 2-Oxoglutarate + N-Succinyl-LL-2,6-diaminoheptanedioate <-> L-Glutamate + N-Succinyl-2-L-amino-6-oxoheptanedioate in the cytosol. Succinyldiaminopimelate transaminase (EC 2.6.1.17), encoded by argD [b3359] or puuE [b1302] or astC [b1748] or gabT [b2662] or serC [b0907].
- ATP + L-Homoserine -> ADP + H+ + O-Phospho-L-homoserine in the cytosol. Homoserine kinase (EC 2.7.1.39), encoded by thrB [b0003].
- H2O + O-Phospho-L-homoserine -> Phosphate + L-Threonine in the cytosol. Threonine synthase (EC 4.2.3.1), encoded by thrC [b0004].
- L-Threonine -> Acetaldehyde + Glycine in the cytosol. Threonine aldolase (EC 4.1.2.48, 4.1.2.5), encoded by glyA [b2551] or ltaE [b0870].
- H2O + L-Threonine O-3-phosphate -> Phosphate + L-Threonine in the periplasm. Phospho-L-threonine phosphatase (periplasmic) (EC 3.1.3), encoded by aphA [b4055] or phoA [b0383].
- H2O + N-Succinyl-LL-2,6-diaminoheptanedioate -> LL-2,6-Diaminoheptanedioate + Succinate in the cytosol. Succinyl-diaminopimelate desuccinylase (EC 3.5.1.18), encoded by dapE [b2472].
- LL-2,6-Diaminoheptanedioate <-> Meso-2,6-Diaminoheptanedioate in the cytosol. Diaminopimelate epimerase (EC 5.1.1.7), encoded by dapF [b3809].
- Meso-2,6-Diaminoheptanedioate + H+ -> CO2 + L-Lysine in the cytosol. Diaminopimelate decarboxylase (EC 4.1.1.20), encoded by lysA [b2838].
- L-Lysine <-> (3S)-3,6-Diaminohexanoate in the cytosol. Lysine 2,3-aminomutase (EC 5.4.3.2), encoded by epmB [b4146].
- H+ + L-Lysine -> 1,5-Diaminopentane + CO2 in the cytosol. Lysine decarboxylase (EC 4.1.1.18), encoded by ldcC [b0186] or cadA [b4131].
- L-Allo-threonine -> Acetaldehyde + Glycine in the cytosol. L-allo-Threonine Aldolase, encoded by glyA [b2551] or ltaE [b0870].